One subsystem of GCA_029023785.1 (dienerlab/2026_strain_course), a genome-scale metabolic model of an organism or community that the file does not name: 6 reactions and 4 genes.

1. ATP:nicotinamide-nucleotide adenylyltransferase, EC 2.7.7.18
   ATP + Nicotinamide ribonucleotide <=> PPi + NAD  (cytosol)
   Genes: CP118955_1_1665

2. Nicotinamide amidohydrolase, EC 3.5.1.19
   H2O + Nicotinamide => NH3 + Niacin  (cytosol)
   Genes: CP118955_1_1006

3. Nicotinate D-ribonucleotide:diphosphate phosphoribosyltransferase, EC 6.3.4.21
   PRPP + Niacin => PPi + Nicotinate ribonucleotide  (cytosol)
   Genes: CP118955_1_2028

4. ATP:nicotinamide-nucleotide adenylyltransferase, EC 2.7.7.18
   ATP + Nicotinate ribonucleotide <=> PPi + Deamido-NAD  (cytosol)
   Genes: CP118955_1_1665

5. deamido-NAD+:ammonia ligase (AMP-forming), EC 6.3.1.5
   ATP + NH3 + Deamido-NAD => PPi + 2 H+ + NAD + AMP  (cytosol)
   Genes: CP118955_1_2027

6. nicotinic acid mononucleotide pyrophosphorylase, EC 6.3.4.21
   H2O + ATP + PRPP + Niacin => PPi + Phosphate + H+ + ADP + Nicotinate ribonucleotide  (cytosol)
   Genes: CP118955_1_2028

Subsystem: NAD salvage pathway I (PNC VI cycle)